Lysine biosynthesis in Veillonella seminalis
Subsystem of 1502943.3 (emmamglass/ProbioticsAndWomensHealth), a genome-scale metabolic model of Veillonella seminalis. It holds 14 reactions and 22 genes.
The model file names no subsystems; reactions are grouped by the subsystem or pathway that their identifiers have in BiGG, VMH, KEGG or MetaCyc, so a group may be only a fragment of its pathway.
Identifiers like vai:BU251_08075 are KEGG genes, often of other species, which seem to stand in for this genome's matching genes.

1. N-Succinyl-LL-2,6-diaminoheptanedioate amidohydrolase (rxn01973_c), EC 3.5.1.18
   N-Succinyl-L-2,6-diaminopimelate + H2O <-> LL-2,6-Diaminopimelate + Succinate  (cytosol)
   Genes: vai:BU251_08075 or paek:D3873_10505

2. N6-Acetyl-LL-2,6-diaminoheptanedioate amidohydrolase (rxn01972_c), EC 3.5.1.47
   N-acetyl-LL-2,6-diaminopimelate + H2O <-> LL-2,6-Diaminopimelate + Acetate  (cytosol)
   Genes: mpz:Marpi_0578

3. Ll-Dap Aminotransferase (rxn24414_c), EC 2.6.1.83
   2-Oxoglutarate + LL-2,6-Diaminopimelate -> H2O + L-Glutamate + H+ + tetrahydrodipicolinate  (cytosol)
   Genes: vdn:NCTC11831_00316

4. 2-Aminoadipic Aminotransferase (rxn17384_c), EC 2.6.1.39
   L-2-Aminoadipate + 2-Oxoglutarate <-> 2-Oxoadipate + L-Glutamate  (cytosol)
   Genes: psor:RSJ16_17555 or vat:B7L28_03565 or afn:Acfer_0442 or aar:Acear_1500

5. N-Succinyl-L-2,6-Diaminoheptanedioate:2-Oxoglutarate Amino-Transferase (rxn03087_c), EC 2.6.1.17
   2-Oxoglutarate + N-Succinyl-L-2,6-diaminopimelate <-> N-Succinyl-L-2-amino-6-oxopimelate + L-Glutamate  (cytosol)
   Genes: mhg:MHY_20740

6. Acetyl-L,L-diaminopimelate aminotransferase (rxn03086_c), EC 2.6.1.-
   2-Oxoglutarate + N-acetyl-LL-2,6-diaminopimelate <-> L-2-Acetamido-6-oxopimelate + L-Glutamate  (cytosol)
   Genes: rue:DT065_02520 or ppeo:ABE82_17550

7. Acetyl-CoA:L-2,3,4,5-tetrahydrodipicolinate N2-acetyltransferase (rxn03030_c), EC 2.3.1.89
   H2O + Acetyl-CoA + tetrahydrodipicolinate <-> L-2-Acetamido-6-oxopimelate + CoA  (cytosol)

8. (S)-2,3,4,5-tetrahydropyridine-2,6-dicarboxylate:NAD(P)+ oxidoreductase (rxn27816_c), EC 1.3.1.26
   tetrahydrodipicolinate + NAD <-> Dihydrodipicolinate + NADH + H+  (cytosol)
   Genes: vdn:NCTC11831_01017

9. (S)-2,3,4,5-tetrahydropyridine-2,6-dicarboxylate:NAD(P)+ oxidoreductase (rxn27815_c), EC 1.3.1.26
   NADP + tetrahydrodipicolinate <-> NADPH + H+ + Dihydrodipicolinate  (cytosol)
   Genes: vdn:NCTC11831_01017

10. DAPE (rxn27789_c), EC 5.1.1.7
   LL-2,6-Diaminopimelate <-> meso-2,6-Diaminopimelate  (cytosol)
   Genes: vat:B7L28_08115

11. Udp-N-Acetylmuramoyl-L-Alanyl-D-Glutamate:(L)-Meso-2,6-Diaminoheptanedioate Gamma-Ligase (Adp-Forming) (rxn02011_c), EC 6.3.2.13
   meso-2,6-Diaminopimelate + UDP-N-acetylmuramoyl-L-alanyl-D-glutamate + ATP -> UDP-N-acetylmuramoyl-L-alanyl-D-gamma-glutamyl-meso-2-6-diaminopimelate + ADP + Phosphate + H+  (cytosol)
   Genes: vdn:NCTC11831_00776

12. UDP-N-acetylmuramoyl-L-alanyl-D-glutamyl-meso-2,6-diaminopimeloyl-D-alanyl-D-alanine synthetase (rxn13914_c), EC 6.3.2.10, 6.3.2.15
   Ala-Ala + ATP + UDP-N-acetylmuramoyl-L-alanyl-D-gamma-glutamyl-meso-2-6-diaminopimelate <-> ADP + Phosphate + H+ + UDP-N-acetylmuramoyl-L-alanyl-D-glutamyl-6-carboxy-L-lysyl-D-alanyl- D-alanine  (cytosol)
   Genes: vat:B7L28_05510 or net:Neut_0908 or halk:CUU95_12670 or hmo:HM1_1592

13. DAP-decarboxylase (rxn27788_c), EC 4.1.1.20
   H+ + meso-2,6-Diaminopimelate -> L-Lysine + CO2  (cytosol)
   Genes: vat:B7L28_05045 or caer:CSV91_01285 or aio:EXH44_05245

14. meso-2,6-diaminoheptanedioate:NADP+ oxidoreductase (deaminating) (rxn01991_c), EC 1.4.1.16
   H2O + NADP + meso-2,6-Diaminopimelate <-> L-2-Amino-6-oxopimelate + NADPH + NH3 + H+  (cytosol)
   Genes: vdn:NCTC11831_00315

Genes: vdn:NCTC11831_00776, vai:BU251_08075, paek:D3873_10505, mpz:Marpi_0578, psor:RSJ16_17555, vat:B7L28_03565, afn:Acfer_0442, aar:Acear_1500, vat:B7L28_05045, caer:CSV91_01285, aio:EXH44_05245, mhg:MHY_20740, vdn:NCTC11831_01017, vdn:NCTC11831_00316, rue:DT065_02520, ppeo:ABE82_17550, vat:B7L28_08115, vat:B7L28_05510, net:Neut_0908, halk:CUU95_12670, hmo:HM1_1592, vdn:NCTC11831_00315